Lactobacillus rhamnosus strain 699_LRHA (Tjmoutinho/Lactobacillus): Porphyrin and chlorophyll metabolism
Organism: Lacticaseibacillus rhamnosus
14 reactions and 3 genes.
The model file names no subsystems; reactions are grouped by the subsystem or pathway that their identifiers have in BiGG, VMH, KEGG or MetaCyc, so a group may be only a fragment of its pathway.

reaction | equation | compartment | EC | gene rule | PMID
rxn06937_c: L-Glutamate:tRNA(Glu) ligase (AMP-forming) | ATP + L-Glutamate + tRNA-Glu → PPi + AMP + H+ + L-Glutamyl-tRNA-Glu | cytosol | 6.1.1.17, 6.1.1.24 | 47715__SBML_DOTmSBML_DOT__peg_._2120 | -
rxn02303_c: Coproporphyrinogen:oxygen oxidoreductase(decarboxylating) | O2 + 2 H+ + CoproporphyrinogenIII ⇌ 2 H2O + 2 CO2 + ProtoporphyrinogenIX | cytosol | 1.3.3.3 | 47715__SBML_DOTmSBML_DOT__peg_._2355 | -
rxn00224_c: protoheme ferro-lyase (protoporphyrin-forming) | Protoporphyrin + Fe2+ ⇌ Heme + 2 H+ | cytosol | 4.99.1.1 | 47715__SBML_DOTmSBML_DOT__peg_._1853 | -
rxn02288_c: Uroporphyrinogen-III carboxy-lyase | 4 CO2 + CoproporphyrinogenIII → 4 H+ + UroporphyrinogenIII | cytosol | 4.1.1.37 | - | -
rxn02287_c: S-Adenosyl-L-methionine:uroporphyrin-III C-methyltransferase | 2 S-Adenosyl-L-methionine + UroporphyrinogenIII → 2 S-Adenosyl-homocysteine + H+ + Precorrin 2 | cytosol | 2.1.1.107 | - | -
rxn02774_c: S-Adenosyl-L-methionine:uroporphyrin-III C-methyltransferase | NAD + Precorrin 2 → NADH + 2 H+ + Sirohydrochlorin | cytosol | 1.3.1.76 | - | -
rxn02056_c: S-Adenosyl-L-methionine:uroporphyrin-III C-methyltransferase | Sirohydrochlorin + Fe2+ → 2 H+ + Siroheme | cytosol | 4.99.1.4 | - | -
rxn02304_c: Protoporphyrinogen-IX:oxygen oxidoreductase | 6 H2O + 2 Protoporphyrin → 3 O2 + 2 ProtoporphyrinogenIX | cytosol | 1.3.3.4 | - | -
rxn02897_c: Nicotinate-nucleotide:dimethylbenzimidazole phospho-D-ribosyltransferase | Nicotinate ribonucleotide + Dimethylbenzimidazole → H+ + Niacin + alpha-Ribazole 5'-phosphate | cytosol | 2.4.2.21 | - | -
rxn03150_c: alpha-ribazole 5-phosphate phosphatase | H2O + alpha-Ribazole 5'-phosphate → Phosphate + alpha-Ribazole | cytosol | 3.1.3.73 | - | -
rxn03538_c: Adenosylcobalamin 5'-phosphate synthase | alpha-Ribazole + Adenosylcobinamide-GDP → H+ + GMP + Calomide | cytosol | 2.7.8.26 | - | -
rxn05029_c: ATP:cobinamide Cobeta-adenosyltransferase | ATP + H+ + Cobinamide → Triphosphate + Adenosyl cobinamide | cytosol | 2.5.1.17 | - | -
rxn04413_c: rxn04413 | GTP + Adenosyl cobinamide → GDP + H+ + Adenosyl cobinamide phosphate | cytosol | 2.7.1.156 | - | -
rxn03537_c: Adenosyl cobinamide phosphate guanyltransferase | GTP + Adenosyl cobinamide phosphate → PPi + H+ + Adenosylcobinamide-GDP | cytosol | 2.7.7.62 | - | -